D_formicigenerans (behzadk/ParaGEM), a genome-scale metabolic model of an organism or community that the file does not name: subsystems with one or two reactions
The model file names no subsystems; reactions are grouped by the subsystem or pathway that their identifiers have in BiGG, VMH, KEGG or MetaCyc, so a group may be only a fragment of its pathway.

- DAMP + DATP ⇌ 2 DADP in the cytosol. Adenylate kinase (d form), encoded by EDR47372_1.
Subsystem: Nucleotides

- 5-amino-1-(5-phospho-D-ribosyl)imidazole + 2 H+ → 4-Amino-5-hydroxymethyl-2-methylpyrimidine + Glycolaldehyde + Phosphate in the cytosol. 4 amino 5 hydroxymethyl 2 methylpyrimidine synthetase, encoded by EDR47185_1.
Subsystem: Thiamine metabolism

- 5-amino-1-(5-phospho-D-ribosyl)imidazole + H2O → 4-Amino-5-hydroxymethyl-2-methylpyrimidine + Glycolaldehyde + 0.5 O2 + Phosphate in the cytosol. 4 amino 5 hydroxymethyl 2 methylpyrimidine synthetase, no gene assigned.
- Dethiobiotin + 2 Sulfur → Biotin + H+ + Hydrogen sulfide in the cytosol. Biotin synthase (EC 2.8.1.6), encoded by EDR46452_1.
Subsystem: Coenzymes and prosthetic groups

- 5-amino-1-(5-phospho-D-ribosyl)imidazole + CO2 ⇌ 5-amino-1-(5-phospho-D-ribosyl)imidazole-4-carboxylate + H+ in the cytosol. Phosphoribosylaminoimidazole carboxylase (EC 4.1.1.21), encoded by EDR45891_1.
Subsystem: IMP Biosynthesis

- D-Glyceraldehyde + H+ + NADPH → Glycerol + NADP+ in the cytosol. Alcohol dehydrogenase  glycerol  NADP (EC 1.1.1.72), encoded by EDR47917_1.
Subsystem: Glycerolipid metabolism

- H2O + NAD+ + Indole 3 acetaldehyde → 2 H+ + NADH + Indole 3 acetate in the cytosol. Aldehyde dehydrogenase (indole-3-acetaldehyde, NAD) (EC 1.2.1.3), no gene assigned.
- 2-Oxoglutarate + L-Tryptophan ⇌ L-Glutamate + Indolepyruvate in the cytosol. Tryptophan transaminase (EC 2.6.1.27), encoded by EDR47526_1 or EDR48554_1.
Subsystem: Tryptophan metabolism

- Allantoin [extracellular space] + H+ [extracellular space] ⇌ Allantoin [cytosol] + H+ [cytosol]. Allantoin transport in via proton symport, encoded by EDR45782_1.
Subsystem: Purine metabolism

- ATP [cytosol] + H2O [cytosol] + L-Arginine [extracellular space] → ADP [cytosol] + L-Arginine [cytosol] + H+ [cytosol] + Phosphate [cytosol]. L-arginine transport via ABC system (EC 3.6.3.21), encoded by EDR47342_1 and EDR47343_1 and EDR47344_1.
Subsystem: ATP-driven transport

- Betaine aldehyde + H2O + NAD+ → Glycine betaine + 2 H+ + NADH in the cytosol. Betaine-aldehyde dehydrogenase (EC 1.2.1.8), no gene assigned.
- Glycine + H+ + Lipoylprotein → CO2 + S Aminomethyldihydrolipoylprotein in the cytosol. Glycine-cleavage complex (EC 1.4.4.2), encoded by EDR46918_1 and EDR46919_1.
Subsystem: Glycine, serine and threonine metabolism

- Choline + FAD → Betaine aldehyde + FADH2 in the cytosol. Choline dehydrogenase  FAD dependent (EC 1.1.99.1), encoded by EDR47718_1.
Subsystem: Other function

- D-Alanine + H2O + O2 → Hydrogen peroxide + Ammonium + Pyruvate in the cytosol. D amino acid oxidase (EC 1.4.3.3), encoded by EDR46956_1.
Subsystem: Other Amino Acid Metabolism

- GTP + 3 H2O → Formate + 2 H+ + Diphosphate + 2 5 Diamino 6 hydroxy 4 5 phosphoribosylamino pyrimidine in the cytosol. GTP cyclohydrolase II, encoded by EDR48383_1.
- H+ + H2O + 2 5 Diamino 6 hydroxy 4 5 phosphoribosylamino pyrimidine → 5-Amino-6-(5'-phosphoribosylamino)uracil + Ammonium in the cytosol. Diaminohydroxyphosphoribosylaminopyrimidine deaminase, encoded by EDR48381_1.
Subsystem: Riboflavin metabolism

- ATP + CoA + Tetradecanoate (n-C14:0) → AMP + Diphosphate + Tetradecanoyl-CoA (n-C14:0CoA) in the cytosol. Fatty acid  CoA ligase  tetradecanoate, encoded by EDR45604_1 or EDR48060_1.
- ATP + CoA + Octadecanoate (n-C18:0) → AMP + Diphosphate + Stearyl CoA n C180CoA in the cytosol. Fatty acid  CoA ligase  octadecanoate (EC 6.2.1.3), encoded by EDR45604_1 or EDR48060_1.
Subsystem: Fatty Acid Degradation

- D-Fructose 1-phosphate ⇌ Dihydroxyacetone phosphate + D-Glyceraldehyde in the cytosol. D Fructose 1 phosphate D glyceraldehyde 3 phosphate lyase (EC 4.1.2.13), encoded by EDR47584_1.
Subsystem: Fructose and mannose metabolism

- Formate + NAD+ → CO2 + NADH in the cytosol. Formate dehydrogenase (EC 1.2.1.2), encoded by EDR46579_1 and EDR47154_1.
Subsystem: Methane metabolism

- CO2 + H+ + Ferredoxin (reduced form 4:2) → Formate + Ferredoxin (oxidized form 4:2) in the cytosol. Formate Dehydrogenase(Ferredoxin dependent), encoded by EDR47362_1.
Subsystem: Wood Ljungadhl Pathway

- 2 Flavodoxin semi oxidized + NADPH → 2 Flavodoxin reduced + H+ + NADP+ in the cytosol. Flavodoxin reductase (NADPH), no gene assigned.
Subsystem: Iron uptake and metabolism

- CTP + Glycerol 3-phosphate + H+ → Diphosphate + CDPglycerol in the cytosol. Glycerol-3-phosphate cytidylyltransferase (EC 2.7.7.39), no gene assigned.
Subsystem: Teichoic acid biosynthesis

- Alpha-D-Galactose 1-phosphate + H+ + UTP ⇌ Diphosphate + UDPgalactose in the cytosol. Galactose 1 phosphate uridylyltransferase (EC 2.7.7.64), encoded by EDR46789_1.
Subsystem: Galactose metabolism

- 5,6,7,8-Tetrahydrofolate + S Aminomethyldihydrolipoylprotein → 5,10-Methylenetetrahydrofolate + Ammonium + Dihydrolipolprotein in the cytosol. Glycine cleavage complex (EC 2.1.2.10), encoded by EDR46916_1 or (EDR46916_1 and EDR46917_1).
Subsystem: One carbon pool by folate

- ATP + (R)-Glycerate → 3-Phospho-D-glycerate + ADP + H+ in the cytosol. Glycerate kinase (EC 2.7.1.31), encoded by EDR47009_1.
Subsystem: Glyoxylate Metabolism

- Glycine + H2O + O2 → Glyoxylate + Hydrogen peroxide + Ammonium in the cytosol. Glycine oxidase (EC 1.4.3.19, 1.4.3.3), encoded by EDR46956_1.
Subsystem: Glyoxylate and dicarboxylate metabolism

- (R)-S-Lactoylglutathione ⇌ Reduced glutathione + Methylglyoxal in the cytosol. Glyoxalase I; Ni-dependent (EC 4.4.1.5), encoded by EDR47264_1.
Subsystem: Calvin cycle/Pentose phosphate pathway

- 2 H+ + NADH + Hydroxylamine → H2O + NAD+ + Ammonium in the cytosol. Hydroxylamine reductase (EC 1.7.99.1), encoded by EDR48131_1.
Subsystem: Nitrite metabolism

- CO2 + H2O ⇌ H+ + Bicarbonate in the cytosol. HCO3 equilibration reaction (EC 4.2.1.1), spontaneous (no gene).
Subsystem: Butanoate metabolism

- H+ [extracellular space] + Isocitrate [extracellular space] ⇌ H+ [cytosol] + Isocitrate [cytosol]. Isocitrate transport inout via proton symport, no gene assigned.
Subsystem: ICIT transport

- H2O + Maltose → 2 D-Glucose in the cytosol. Alpha glucosidase (EC 3.2.1.20), encoded by EDR45588_1 or EDR46589_1.
Subsystem: Starch and sucrose metabolism

- 2-C-methyl-D-erythritol 2,4-cyclodiphosphate + H+ + Ferredoxin (reduced form 4:2) → 1-hydroxy-2-methyl-2-(E)-butenyl 4-diphosphate + H2O + Ferredoxin (oxidized form 4:2) in the cytosol. 2C-methyl-D-erythritol 2,4 cyclodiphosphate dehydratase, encoded by EDR45844_1.
- D-4'-Phosphopantothenate + CTP + L-Cysteine → N-((R)-4-Phosphopantothenoyl)-L-cysteine + CDP + H+ + Phosphate in the cytosol. Phosphopantothenate-cysteine ligase (EC 6.3.2.5), encoded by EDR46341_1.
Subsystem: Vitamins and Cofactor Biosynthesis

- H+ + Nicotinate + 5-Phospho-alpha-D-ribose 1-diphosphate → Nicotinate D-ribonucleotide + Diphosphate in the cytosol. NAPRTase (EC 2.4.2.11), encoded by EDR46587_1.
Subsystem: Nicotinate and nicotinamide metabolism

- ATP + H2O → ADP + H+ + Phosphate in the cytosol. Nucleoside-triphosphatase (ATP) (EC 3.6.4.9), encoded by EDR45826_1 or EDR46300_1 or EDR47725_1.
- ATP + H2O → ADP + H+ + Phosphate in the cytosol. ATP maintenance requirement (EC 3.6.1.15, 3.6.1.3, 3.6.1.5), spontaneous (no gene).
Subsystem: Biomass and maintenance functions

- 5 H+ + Nitrite + 2 Ferredoxin (reduced form 4:2) → H2O + 2 Ferredoxin (oxidized form 4:2) + Hydroxylamine in the cytosol. Nitrite Reductase (hydroxylamine forming), no gene assigned.
Subsystem: Nitrate Reduction Pathway

- 4-Methyl-2-oxopentanoate + CoA + NAD+ → CO2 + NADH + Isovaleryl-CoA in the cytosol. 2-oxoisovalerate dehydrogenase (acylating; 4-methyl-2-oxopentaoate) (EC 1.2.1.25), no gene assigned.
Subsystem: Valine, leucine and isoleucine degradation

- H+ + Oxalate → CO2 + Formate in the cytosol. Oxalate decarboxylase (EC 4.1.1.2), encoded by EDR47008_1.
Subsystem: Photorespiration/Glyoxylate Degredation

- Phenylacetic acid [extracellular space] ⇌ Phenylacetic acid [periplasm]. Phenylacetic acid transport via outer membrane porin, no gene assigned.
Subsystem: Aromatic Acid Breakdown

- ATP + Bicarbonate + Propanoyl-CoA → ADP + H+ + (S)-Methylmalonyl-CoA + Phosphate in the cytosol. Propionyl-CoA carboxylase (EC 6.4.1.3), encoded by EDR47144_1.
Subsystem: Propanoate metabolism

- ATP + Phosphate + Pyruvate → AMP + H+ + Phosphoenolpyruvate + Diphosphate in the cytosol. Pyruvate,phosphate dikinase. (EC 2.7.9.1), encoded by EDR45788_1.
Subsystem: Central Metabolism

- ATP + Diphosphate → ADP + Inorganic triphosphate in the cytosol. Polyphosphate kinase, encoded by EDR46806_1 or EDR47229_1.
- ATP + Phosphate → ADP + Diphosphate in the cytosol. Polyphosphate kinase, encoded by EDR46806_1 or EDR47229_1.
Subsystem: Respiration

- ATP + 2-(Formamido)-N1-(5-phospho-D-ribosyl)acetamidine → ADP + 5-amino-1-(5-phospho-D-ribosyl)imidazole + H+ + Phosphate in the cytosol. Phosphoribosylaminoimidazole synthetase (EC 6.3.3.1), encoded by EDR45890_1.
Subsystem: Nucleotides and nucleic acids

- 2 Hydrogen peroxide + Pyridoxamine → 2 H2O + Ammonium + 0.5 O2 + Pyridoxal in the cytosol. Pyridoxal oxidase (EC 1.4.3.5), no gene assigned.
Subsystem: Pyridoxine Metabolism

- H2O + Raffinose → D-Fructose + Melibiose in the cytosol. Raffinose hydrolyzing enzyme (EC 3.2.1.26), encoded by EDR45703_1.
Subsystem: Raffinose Metabolism

- ATP + D-Ribulose → ADP + H+ + D-Ribulose 5-phosphate in the cytosol. RBK Dr (EC 2.7.1.16, 2.7.1.47), no gene assigned.
Subsystem: Pentose and glucuronate interconversions

- Pyruvate + L-Serine ⇌ L-Alanine + Hydroxypyruvate in the cytosol. Serine-pyruvate aminotransferase (EC 2.6.1.51), no gene assigned.
Subsystem: Alanine, aspartate and glutamate metabolism

- ATP [cytosol] + H2O [cytosol] + Succinate [extracellular space] → ADP [cytosol] + H+ [cytosol] + Phosphate [cytosol] + Succinate [cytosol]. Succinate transport via ABC system, encoded by EDR48303_1.
Subsystem: SUCC transport

- ATP [cytosol] + H2O [cytosol] + Sucrose [extracellular space] → ADP [cytosol] + H+ [cytosol] + Phosphate [cytosol] + Sucrose [cytosol]. Sucrose transport in via ABC transport, no gene assigned.
Subsystem: SUC transport

- DTDP-L-rhamnose + NADP+ ⇌ DTDP-4-dehydro-6-deoxy-L-mannose + H+ + NADPH in the cytosol. DTDP-4-dehydrorhamnose reductase (EC 1.1.1.133), encoded by EDR47860_1.
Subsystem: Lipopolysaccharide biosynthesis

- Hydrogen peroxide + Reduced thioredoxin → 2 H2O + Oxidized thioredoxin in the cytosol. Hydrogen peroxide reductase (thioredoxin) (EC 1.11.1.16), encoded by (EDR46347_1 and EDR48424_1) or (EDR48323_1 and EDR48424_1) or (EDR48424_1 and EDR48436_1).
Subsystem: Cofactor and Prosthetic Group Metabolism

- H2O + UDP-N-acetyl-D-glucosamine → N-Acetyl-D-mannosamine + H+ + UDP in the cytosol. UDP-N-acetyl-D-glucosamine 2-epimerase (Hydrolysis) (EC 5.1.3.7), encoded by EDR45526_1.
Subsystem: Aminosugar metabolism